One subsystem of EMBL GEMs Sinorhizobium fredii HH103, a genome-scale metabolic model of Sinorhizobium fredii HH103: 19 reactions and 25 genes.
The model file names no subsystems; reactions are grouped by the subsystem or pathway that their identifiers have in BiGG, VMH, KEGG or MetaCyc, so a group may be only a fragment of its pathway.

1. 3-deoxy-D-arabino-heptulosonate 7-phosphate synthetase, EC 2.5.1.54
   D-Erythrose 4-phosphate + H2O + Phosphoenolpyruvate => 2-Dehydro-3-deoxy-D-arabino-heptonate 7-phosphate + Phosphate  (cytosol)
   Genes: WP_041410739.1

2. 3-dehydroquinate synthase, EC 4.2.3.4
   2-Dehydro-3-deoxy-D-arabino-heptonate 7-phosphate => 3-Dehydroquinate + Phosphate  (cytosol)
   Genes: WP_014329567.1

3. 3-dehydroquinate dehydratase, irreversible, EC 4.2.1.10
   3-Dehydroquinate => 3-Dehydroshikimate + H2O  (cytosol)
   Genes: WP_014328041.1

4. Shikimate dehydrogenase, EC 1.1.1.282
   3-Dehydroshikimate + H+ + NADPH <=> NADP+ + Shikimate  (cytosol)
   Genes: WP_014330372.1

5. Shikimate kinase, EC 2.7.1.71
   ATP + Shikimate => ADP + H+ + Shikimate 5-phosphate  (cytosol)
   Genes: WP_014329568.1

6. 3-phosphoshikimate 1-carboxyvinyltransferase, EC 2.5.1.19
   Phosphoenolpyruvate + Shikimate 5-phosphate <=> 5-O-(1-Carboxyvinyl)-3-phosphoshikimate + Phosphate  (cytosol)
   Genes: WP_014330677.1

7. Chorismate synthase, EC 4.2.3.5
   5-O-(1-Carboxyvinyl)-3-phosphoshikimate => Chorismate + Phosphate  (cytosol)
   Genes: WP_014327590.1

8. Anthranilate synthase, EC 4.1.3.27
   Chorismate + L-Glutamine => Anthranilate + L-Glutamate + H+ + Pyruvate  (cytosol)

9. Anthranilate phosphoribosyltransferase, EC 2.4.2.18
   Anthranilate + 5-Phospho-alpha-D-ribose 1-diphosphate => Diphosphate + N-(5-Phospho-D-ribosyl)anthranilate  (cytosol)
   Genes: WP_014328329.1

10. Phosphoribosylanthranilate isomerase (irreversible), EC 5.3.1.24
   N-(5-Phospho-D-ribosyl)anthranilate => 1-(2-Carboxyphenylamino)-1-deoxy-D-ribulose 5-phosphate  (cytosol)
   Genes: WP_014330397.1

11. Indole-3-glycerol-phosphate synthase, EC 4.1.1.48
   1-(2-Carboxyphenylamino)-1-deoxy-D-ribulose 5-phosphate + H+ => C'-(3-Indolyl)-glycerol 3-phosphate + CO2 + H2O  (cytosol)
   Genes: WP_014328328.1

12. Tryptophan synthase (indoleglycerol phosphate), EC 4.2.1.20
   C'-(3-Indolyl)-glycerol 3-phosphate + L-Serine => Glyceraldehyde 3-phosphate + H2O + L-Tryptophan  (cytosol)
   Genes: WP_014330398.1 and WP_014330399.1

13. Tryptophan synthase (indoleglycerol phosphate), EC 4.2.1.20
   C'-(3-Indolyl)-glycerol 3-phosphate => Glyceraldehyde 3-phosphate + Indole  (cytosol)
   Genes: WP_014330399.1

14. Tryptophan synthase (indole), EC 4.2.1.20
   Indole + L-Serine => H2O + L-Tryptophan  (cytosol)
   Genes: WP_014330398.1

15. Phenylalanine transaminase, EC 2.6.1.9
   2-Oxoglutarate + L-Phenylalanine <=> L-Glutamate + Phenylpyruvate  (cytosol)
   Genes: WP_014327236.1 or WP_014327677.1 or WP_014327755.1 or WP_014328853.1 or WP_014329081.1 or WP_014329333.1 or WP_014330316.1 or WP_014330740.1 or WP_014857627.1 or WP_037436174.1

16. Tyrosine transaminase, EC 2.6.1.1, 2.6.1.5, 2.6.1.57
   2-Oxoglutarate + L-Tyrosine <=> 3-(4-Hydroxyphenyl)pyruvate + L-Glutamate  (cytosol)
   Genes: WP_014327236.1 or WP_014327755.1 or WP_014328853.1 or WP_014329081.1 or WP_014329333.1 or WP_014330316.1 or WP_014330740.1 or WP_014857627.1 or WP_037436174.1

17. Chorismate mutase, EC 5.4.99.5
   Chorismate => Prephenate  (cytosol)
   Genes: WP_014330135.1

18. Prephenate dehydrogenase, EC 1.3.1.12
   NAD+ + Prephenate => 3-(4-Hydroxyphenyl)pyruvate + CO2 + NADH  (cytosol)
   Genes: WP_014329554.1 or WP_014330135.1 or WP_014330677.1

19. Prephenate dehydratase, EC 4.2.1.91
   H+ + Prephenate => CO2 + H2O + Phenylpyruvate  (cytosol)
   Genes: WP_037398718.1

Genes: WP_014328329.1, WP_014330135.1, WP_014327590.1, WP_041410739.1, WP_014329567.1, WP_014328041.1, WP_014328328.1, WP_014327236.1, WP_014327677.1, WP_014327755.1, WP_014328853.1, WP_014329081.1, WP_014329333.1, WP_014330316.1, WP_014330740.1, WP_014857627.1, WP_037436174.1, WP_014329554.1, WP_014330677.1, WP_037398718.1, WP_014330397.1, WP_014330372.1, WP_014329568.1, WP_014330398.1, WP_014330399.1

Subsystem: Tyrosine, Tryptophan, and Phenylalanine Metabolism